One subsystem of faecalibacterium_taiwanense (brovolia/bacmodel), a genome-scale metabolic model of Faecalibacterium taiwanense: 76 reactions and 7 genes.

- H+ + NADH + (2E)-Dodecenoyl-[acp] => NAD + Dodecanoyl-ACP in the cytosol. Dodecanoyl-[acyl-carrier protein]:malonyl-CoA C-acyltransferase(decarboxylating, oxoacyl- and enoyl-reducing) (EC 1.3.1.9), encoded by scaffold2_size492260_162.
- H+ + Dodecanoyl-ACP + Malonyl-acyl-carrierprotein- => CO2 + 3-oxotetradecanoyl-acp + ACP in the cytosol. dodecanoyl-[acyl-carrier-protein]:malonyl-[acyl-carrier-protein] C-acyltransferase (decarboxylating) (EC 2.3.1.179, 2.3.1.41), encoded by scaffold2_size492260_158 or scaffold2_size492260_163.
- NADP + HMA <=> H+ + NADPH + 3-oxotetradecanoyl-acp in the cytosol. (3R)-3-Hydroxytetradecanoyl-[acyl-carrier-protein]:NADP+ oxidoreductase (EC 1.1.1.100), encoded by scaffold2_size492260_159.
- H2O + Dodecanoyl-ACP => H+ + ACP + ddca in the cytosol. Dodecanoyl-[acyl-carrier-protein] hydrolase (EC 3.1.2.21), encoded by scaffold2_size492260_375 or scaffold4_size319973_183 or scaffold4_size319973_290.
- (R)-3-Hydroxybutanoyl-[acyl-carrier protein] => H2O + But-2-enoyl-[acyl-carrier protein] in the cytosol. (3R)-3-Hydroxybutanoyl-[acyl-carrier-protein] hydro-lyase (EC 4.2.1.59), no gene assigned.
- H+ + NADH + But-2-enoyl-[acyl-carrier protein] => NAD + Butyryl-ACP in the cytosol. Butyryl-[acyl-carrier protein]:malonyl-CoA C-acyltransferase(decarboxylating, oxoacyl- and enoyl-reducing) (EC 1.3.1.9), encoded by scaffold2_size492260_162.
- H+ + Butyryl-ACP + Malonyl-acyl-carrierprotein- => CO2 + 3-Oxohexanoyl-[acp] + ACP in the cytosol. butyryl-[acyl-carrier protein]:malonyl-[acyl-carrier-protein] C-acyltransferase (decarboxylating) (EC 2.3.1.179, 2.3.1.41), encoded by scaffold2_size492260_158 or scaffold2_size492260_163.
- NADP + D-3-Hydroxyhexanoyl-[acp] <=> H+ + NADPH + 3-Oxohexanoyl-[acp] in the cytosol. (3R)-3-Hydroxyhexanoyl-[acyl-carrier-protein]:NADP+ oxidoreductase (EC 1.1.1.100), encoded by scaffold2_size492260_159.
- (R)-3-Hydroxyacyl-[acyl-carrier protein] <=> H2O + But-2-enoyl-[acyl-carrier protein] in the cytosol. 3-hydroxyacyl-[acyl-carrier-protein] dehydratase (n-C4:0) (EC 4.2.1.59), no gene assigned.
- D-3-Hydroxyhexanoyl-[acp] <=> H2O + (2E)-Hexenoyl-[acp] in the cytosol. (3R)-3-Hydroxybutanoyl-[acyl-carrier-protein] hydro-lyase (EC 4.2.1.59), no gene assigned.
- H+ + NADH + (2E)-Hexenoyl-[acp] => NAD + Hexanoyl-ACP in the cytosol. Hexanoyl-[acyl-carrier protein]:malonyl-CoA C-acyltransferase(decarboxylating, oxoacyl- and enoyl-reducing) (EC 1.3.1.9), encoded by scaffold2_size492260_162.
- H+ + Hexanoyl-ACP + Malonyl-acyl-carrierprotein- => CO2 + 3-oxooctanoyl-acp + ACP in the cytosol. hexanoyl-[acyl-carrier protein]:malonyl-[acyl-carrier-protein] C-acyltransferase (decarboxylating) (EC 2.3.1.179, 2.3.1.41), encoded by scaffold2_size492260_158 or scaffold2_size492260_163.
- NADP + (R)-3-Hydroxyoctanoyl-[acyl-carrier protein] <=> H+ + NADPH + 3-oxooctanoyl-acp in the cytosol. (3R)-3-Hydroxyoctanoyl-[acyl-carrier-protein]:NADP+ oxidoreductase (EC 1.1.1.100), encoded by scaffold2_size492260_159.
- R-3-hydroxypalmitoyl-acyl-carrierprotein- <=> H2O + (2E)-Hexadecenoyl-[acp] in the cytosol. (3R)-3-Hydroxypalmitoyl-[acyl-carrier-protein] hydro-lyase (EC 4.2.1.59), no gene assigned.
- H+ + NADH + (2E)-Hexadecenoyl-[acp] => NAD + hexadecanoyl-acp in the cytosol. Hexadecanoyl-[acyl-carrier protein]:malonyl-CoA C-acyltransferase(decarboxylating, oxoacyl- and enoyl-reducing) (EC 1.3.1.9), encoded by scaffold2_size492260_162.
- H+ + NADH + (2E)-Hexadecenoyl-[acp] => NAD + Palmitoyl-ACP in the cytosol. trans hexadecenoyl-[acp] reductase (EC 1.3.1.9), encoded by scaffold2_size492260_162.
- H+ + Malonyl-acyl-carrierprotein- + Palmitoyl-ACP => CO2 + ACP + 3-Oxooctadecanoyl-[acyl-carrier protein] in the cytosol. 3-oxoacyl-[acyl-carrier-protein] synthase (n-C18:0) (EC 2.3.1.179, 2.3.1.41), encoded by scaffold2_size492260_158.
- H+ + NADPH + 3-Oxooctadecanoyl-[acyl-carrier protein] <=> NADP + R-3-Hydroxyoctadecanoyl-acyl-carrierprotein- in the cytosol. 3-oxoacyl-[acyl-carrier-protein] reductase (n-C18:0) (EC 1.1.1.100), encoded by scaffold2_size492260_159.
- R-3-Hydroxyoctadecanoyl-acyl-carrierprotein- => H2O + trans-octadec-2-enoyl-[acyl-carrier protein] in the cytosol. 3-hydroxyacyl-[acyl-carrier-protein] dehydratase (n-C18:0) (EC 4.2.1.59), no gene assigned.
- (R)-3-Hydroxyoctanoyl-[acyl-carrier protein] => H2O + (2E)-Octenoyl-[acp] in the cytosol. (3R)-3-Hydroxybutanoyl-[acyl-carrier-protein] hydro-lyase (EC 4.2.1.59), no gene assigned.
- H+ + NADH + (2E)-Octenoyl-[acp] => NAD + Octanoyl-ACP in the cytosol. Octanoyl-[acyl-carrier protein]:malonyl-CoA C-acyltransferase(decarboxylating, oxoacyl- and enoyl-reducing) (EC 1.3.1.9), encoded by scaffold2_size492260_162.
- H+ + Octanoyl-ACP + Malonyl-acyl-carrierprotein- => CO2 + 3-oxodecanoyl-acp + ACP in the cytosol. Octanoyl-[acyl-carrier protein]:malonyl-[acyl-carrier-protein] C-acyltransferase (decarboxylating) (EC 2.3.1.179, 2.3.1.41), encoded by scaffold2_size492260_158 or scaffold2_size492260_163.
- H+ + NADPH + 3-oxodecanoyl-acp => NADP + (R)-3-Hydroxydecanoyl-[acyl-carrier protein] in the cytosol. (3R)-3-Hydroxydecanoyl-[acyl-carrier-protein]:NADP+ oxidoreductase (EC 1.1.1.100), encoded by scaffold2_size492260_159.
- (R)-3-Hydroxydecanoyl-[acyl-carrier protein] <=> H2O + (2E)-Decenoyl-[acp] in the cytosol. (3R)-3-Hydroxybutanoyl-[acyl-carrier-protein] hydro-lyase (EC 4.2.1.59), no gene assigned.
- H+ + NADH + (2E)-Decenoyl-[acp] => NAD + Decanoyl-ACP in the cytosol. Decanoyl-[acyl-carrier protein]:malonyl-CoA C-acyltransferase(decarboxylating, oxoacyl- and enoyl-reducing) (EC 1.3.1.9), encoded by scaffold2_size492260_162.
- H+ + Decanoyl-ACP + Malonyl-acyl-carrierprotein- => CO2 + 3-oxododecanoyl-acp + ACP in the cytosol. Decanoyl-[acyl-carrier protein]:malonyl-[acyl-carrier-protein] C-acyltransferase (decarboxylating) (EC 2.3.1.179, 2.3.1.41), encoded by scaffold2_size492260_158 or scaffold2_size492260_163.
- NADP + D-3-Hydroxydodecanoyl-[acp] <=> H+ + NADPH + 3-oxododecanoyl-acp in the cytosol. (3R)-3-Hydroxydodecanoyl-[acyl-carrier-protein]:NADP+ oxidoreductase (EC 1.1.1.100), encoded by scaffold2_size492260_159.
- HMA <=> H2O + (2E)-Tetradecenoyl-[acp] in the cytosol. (3R)-3-Hydroxypalmitoyl-[acyl-carrier-protein] hydro-lyase (EC 4.2.1.59), no gene assigned.
- H+ + NADH + (2E)-Tetradecenoyl-[acp] => NAD + Myristoyl-ACP in the cytosol. Tetradecanoyl-[acyl-carrier protein]:malonyl-CoA C-acyltransferase(decarboxylating, oxoacyl- and enoyl-reducing) (EC 1.3.1.9), encoded by scaffold2_size492260_162.
- H+ + Myristoyl-ACP + Malonyl-acyl-carrierprotein- => CO2 + 3-oxohexadecanoyl-acp + ACP in the cytosol. Tetradecanoyl-[acyl-carrier protein]:malonyl-[acyl-carrier-protein] C-acyltransferase (decarboxylating) (EC 2.3.1.179, 2.3.1.41), encoded by scaffold2_size492260_158 or scaffold2_size492260_163.
- NADP + R-3-hydroxypalmitoyl-acyl-carrierprotein- <=> H+ + NADPH + 3-oxohexadecanoyl-acp in the cytosol. (3R)-3-Hydroxypalmitoyl-[acyl-carrier-protein]:NADP+ oxidoreductase (EC 1.1.1.100), encoded by scaffold2_size492260_159.
- NADP + (R)-3-Hydroxybutanoyl-[acyl-carrier protein] <=> H+ + NADPH + Acetoacetyl-ACP in the cytosol. (3R)-3-Hydroxybutanoyl-[acyl-carrier protein]:NADP+ oxidoreductase (EC 1.1.1.100), encoded by scaffold2_size492260_159.
- H+ + Malonyl-acyl-carrierprotein- + Acetyl-ACP => CO2 + Acetoacetyl-ACP + ACP in the cytosol. Acyl-[acyl-carrier-protein]:malonyl-[acyl-carrier-protein] C-acyltransferase (decarboxylating) (EC 2.3.1.179, 2.3.1.41), encoded by scaffold2_size492260_158 or scaffold2_size492260_163.
- H+ + NADPH + 4-methyl-3-oxo-hexanoyl-ACP <=> NADP + 4-methyl-3-hydroxy-hexanoyl-ACP in the cytosol. 4-methyl-3-oxo-hexanoyl-ACP:NADP+ oxidoreductase (EC 1.1.1.100), encoded by scaffold2_size492260_159.
- H+ + NADPH + 6-methyl-3-oxo-octanoyl-ACP <=> NADP + 6-methyl-3-hydroxy-octanoyl-ACP in the cytosol. 6-methyl-3-oxo-octanoyl-ACP:NADP+ oxidoreductase (EC 1.1.1.100), encoded by scaffold2_size492260_159.
- H+ + NADPH + 8-methyl-3-oxo-decanoyl-ACP <=> NADP + 8-methyl-3-hydroxy-decanoyl-ACP in the cytosol. 8-methyl-3-oxo-decanoyl-ACP:NADP+ oxidoreductase (EC 1.1.1.100), encoded by scaffold2_size492260_159.
- H+ + NADPH + 10-methyl-3-oxo-dodecanoyl-ACP <=> NADP + 10-methyl-3-hydroxy-dodecanoyl-ACP in the cytosol. 10-methyl-3-oxo-dodecanoyl-ACP:NADP+ oxidoreductase (EC 1.1.1.100), encoded by scaffold2_size492260_159.
- H+ + NADPH + 12-methyl-3-oxo-tetra-decanoyl-ACP <=> NADP + 12-methyl-3-hydroxy-tetra-decanoyl-ACP in the cytosol. 12-methyl-3-oxo-tetra-decanoyl-ACP:NADP+ oxidoreductase (EC 1.1.1.100), encoded by scaffold2_size492260_159.
- H+ + NADPH + 14-methyl-3-oxo-hexa-decanoyl-ACP <=> NADP + 14-methyl-3-hydroxy-hexa-decanoyl-ACP in the cytosol. 14-methyl-3-oxo-hexa-decanoyl-ACP:NADP+ oxidoreductase (EC 1.1.1.100), encoded by scaffold2_size492260_159.
- H+ + NADPH + 5-methyl-3-oxo-hexanoyl-ACP <=> NADP + 5-methyl-3-hydroxy-hexanoyl-ACP in the cytosol. 5-methyl-3-oxo-hexanoyl-ACP:NADP+ oxidoreductase (EC 1.1.1.100), encoded by scaffold2_size492260_159.
- H+ + NADPH + 7-methyl-3-oxo-octanoyl-ACP <=> NADP + 7-methyl-3-hydroxy-octanoyl-ACP in the cytosol. 7-methyl-3-oxo-octanoyl-ACP:NADP+ oxidoreductase (EC 1.1.1.100), encoded by scaffold2_size492260_159.
- H+ + NADPH + 9-methyl-3-oxo-decanoyl-ACP <=> NADP + 9-methyl-3-hydroxy-decanoyl-ACP in the cytosol. 9-methyl-3-oxo-decanoyl-ACP:NADP+ oxidoreductase (EC 1.1.1.100), encoded by scaffold2_size492260_159.
- H+ + NADPH + 11-methyl-3-oxo-dodecanoyl-ACP <=> NADP + 11-methyl-3-hydroxy-dodecanoyl-ACP in the cytosol. 11-methyl-3-oxo-dodecanoyl-ACP:NADP+ oxidoreductase (EC 1.1.1.100), encoded by scaffold2_size492260_159.
- H+ + NADPH + 13-methyl-3-oxo-tetra-decanoyl-ACP <=> NADP + 13-methyl-3-hydroxy-tetra-decanoyl-ACP in the cytosol. 13-methyl-3-oxo-tetra-decanoyl-ACP:NADP+ oxidoreductase (EC 1.1.1.100), encoded by scaffold2_size492260_159.
- H+ + NADPH + 15-methyl-3-oxo-hexa-decanoyl-ACP <=> NADP + 15-methyl-3-hydroxy-hexa-decanoyl-ACP in the cytosol. 15-methyl-3-oxo-hexa-decanoyl-ACP:NADP+ oxidoreductase (EC 1.1.1.100), encoded by scaffold2_size492260_159.
- H+ + NADPH + 4-methyl-3-oxo-pentanoyl-ACP <=> NADP + 4-methyl-3-hydroxy-pentanoyl-ACP in the cytosol. 4-methyl-3-oxo-pentanoyl-ACP:NADP+ oxidoreductase (EC 1.1.1.100), encoded by scaffold2_size492260_159.
- H+ + NADPH + 6-methyl-3-oxo-heptanoyl-ACP <=> NADP + 6-methyl-3-hydroxy-heptanoyl-ACP in the cytosol. 6-methyl-3-oxo-heptanoyl-ACP:NADP+ oxidoreductase (EC 1.1.1.100), encoded by scaffold2_size492260_159.
- H+ + NADPH + 8-methyl-3-oxo-nonanoyl-ACP <=> NADP + 8-methyl-3-hydroxy-nonanoyl-ACP in the cytosol. 8-methyl-3-oxo-nonanoyl-ACP:NADP+ oxidoreductase (EC 1.1.1.100), encoded by scaffold2_size492260_159.
- H+ + NADPH + 10-methyl-3-oxo-undecanoyl-ACP <=> NADP + 10-methyl-3-hydroxy-undecanoyl-ACP in the cytosol. 10-methyl-3-oxo-undecanoyl-ACP:NADP+ oxidoreductase (EC 1.1.1.100), encoded by scaffold2_size492260_159.
- H+ + NADPH + 12-methyl-3-oxo-tridecanoyl-ACP <=> NADP + 12-methyl-3-hydroxy-tridecanoyl-ACP in the cytosol. 12-methyl-3-oxo-tridecanoyl-ACP:NADP+ oxidoreductase (EC 1.1.1.100), encoded by scaffold2_size492260_159.
- H+ + NADPH + 14-methyl-3-oxo-pentadecanoyl-ACP <=> NADP + 14-methyl-3-hydroxy-pentadecanoyl-ACP in the cytosol. 14-methyl-3-oxo-pentadecanoyl-ACP:NADP+ oxidoreductase (EC 1.1.1.100), encoded by scaffold2_size492260_159.
- H+ + NADPH + 3-Oxooctodecanoyl-ACP <=> NADP + 3-Hydroxyoctodecanoyl-ACP in the cytosol. 3-Hydroxyoctodecanoyl-ACP:NADP+ oxidoreductase (EC 1.1.1.100), encoded by scaffold2_size492260_159.
- H+ + NADH + trans-2,3-Dehydroacyl-[acyl-carrier protein] => NAD + Acyl-[acyl-carrier protein] in the cytosol. acyl-[acyl-carrier-protein]:NAD+ oxidoreductase (EC 1.3.1.9), encoded by scaffold2_size492260_162.
- R-3-hydroxypalmitoyl-acyl-carrierprotein- <=> H2O + 2-Hexadecenoyl-[acyl-carrier protein] in the cytosol. (3R)-3-Hydroxypalmitoyl-[acyl-carrier protein] hydro-lyase (EC 4.2.1.59), no gene assigned.
- H+ + NADH + (2E)-Octadecenoyl-[acp] => NAD + Stearoyl-[acyl-carrier protein] in the cytosol. rxn07579 (EC 1.3.1.9), encoded by scaffold2_size492260_162.
- H+ + Malonyl-acyl-carrierprotein- + cis-dec-3-enoyl-[acyl-carrier protein] => CO2 + ACP + 3-oxo-cis-dodec-5-enoyl-[acyl-carrier protein] in the cytosol. 3-oxoacyl-[acyl-carrier-protein] synthase (n-C12:1) (EC 2.3.1.179, 2.3.1.41), encoded by scaffold2_size492260_158.
- H+ + NADPH + 3-oxo-cis-dodec-5-enoyl-[acyl-carrier protein] <=> NADP + (R)-3-hydroxy-cis-dodec-5-enoyl-[acyl-carrier protein] in the cytosol. 3-oxoacyl-[acyl-carrier-protein] reductase (n-C12:1) (EC 1.1.1.100), encoded by scaffold2_size492260_159.
- (R)-3-hydroxy-cis-dodec-5-enoyl-[acyl-carrier protein] => H2O + trans-3-cis-5-dodecenoyl-[acyl-carrier protein] in the cytosol. 3-hydroxyacyl-[acyl-carrier-protein] dehydratase (n-C12:1) (EC 4.2.1.59), no gene assigned.
- H+ + NADH + trans-3-cis-5-dodecenoyl-[acyl-carrier protein] <=> NAD + cis-dodec-5-enoyl-[acyl-carrier protein] in the cytosol. enoyl-[acyl-carrier-protein] reductase (NADH) (n-C12:1) (EC 1.3.1.9), encoded by scaffold2_size492260_162.
- H+ + Malonyl-acyl-carrierprotein- + cis-dodec-5-enoyl-[acyl-carrier protein] => CO2 + ACP + 3-oxo-cis-myristol-7-eoyl-[acyl-carrier protein] in the cytosol. 3-oxoacyl-[acyl-carrier-protein] synthase (n-C14:1) (EC 2.3.1.179, 2.3.1.41), encoded by scaffold2_size492260_158.
- H+ + NADPH + 3-oxo-cis-myristol-7-eoyl-[acyl-carrier protein] <=> NADP + (R)-3-hydroxy-cis-myristol-7-eoyl-[acyl-carrier protein] in the cytosol. 3-oxoacyl-[acyl-carrier-protein] reductase (n-C14:1) (EC 1.1.1.100), encoded by scaffold2_size492260_159.
- (R)-3-hydroxy-cis-myristol-7-eoyl-[acyl-carrier protein] => H2O + trans-3-cis-7-myristoleoyl-[acyl-carrier protein] in the cytosol. 3-hydroxyacyl-[acyl-carrier-protein] dehydratase (n-C14:1) (EC 4.2.1.59), no gene assigned.
- H+ + NADH + trans-3-cis-7-myristoleoyl-[acyl-carrier protein] <=> NAD + Tetradecenoyl-ACP in the cytosol. enoyl-[acyl-carrier-protein] reductase (NADH) (n-C14:1) (EC 1.3.1.9), encoded by scaffold2_size492260_162.
- H+ + Malonyl-acyl-carrierprotein- + Tetradecenoyl-ACP => CO2 + ACP + 3-oxo-cis-palm-9-eoyl-[acyl-carrier protein] in the cytosol. 3-oxoacyl-[acyl-carrier-protein] synthase (n-C16:1) (EC 2.3.1.179, 2.3.1.41), encoded by scaffold2_size492260_158.
- H+ + NADPH + 3-oxo-cis-palm-9-eoyl-[acyl-carrier protein] <=> NADP + (R)-3-hydroxy-cis-palm-9-eoyl-[acyl-carrier protein] in the cytosol. 3-oxoacyl-[acyl-carrier-protein] reductase (n-C16:1) (EC 1.1.1.100), encoded by scaffold2_size492260_159.
- (R)-3-hydroxy-cis-palm-9-eoyl-[acyl-carrier protein] => H2O + trans-3-cis-9-palmitoleoyl-[acyl-carrier protein] in the cytosol. 3-hydroxyacyl-[acyl-carrier-protein] dehydratase (n-C16:1) (EC 4.2.1.59), no gene assigned.
- H+ + NADH + trans-3-cis-9-palmitoleoyl-[acyl-carrier protein] <=> NAD + Hexadecenoyl-ACP in the cytosol. enoyl-[acyl-carrier-protein] reductase (NADH) (n-C16:1) (EC 1.3.1.9), encoded by scaffold2_size492260_162.
- H+ + Malonyl-acyl-carrierprotein- + Hexadecenoyl-ACP => CO2 + ACP + 3-oxo-cis-vacc-11-enoyl-[acyl-carrier protein] in the cytosol. 3-oxoacyl-[acyl-carrier-protein] synthase (n-C18:1) (EC 2.3.1.179, 2.3.1.41), encoded by scaffold2_size492260_158.
- H+ + NADPH + 3-oxo-cis-vacc-11-enoyl-[acyl-carrier protein] <=> NADP + (R)-3-hydroxy-cis-vacc-11-enoyl-[acyl-carrier protein] in the cytosol. 3-oxoacyl-[acyl-carrier-protein] reductase (n-C18:1) (EC 1.1.1.100), encoded by scaffold2_size492260_159.
- (R)-3-hydroxy-cis-vacc-11-enoyl-[acyl-carrier protein] => H2O + trans-3-cis-11-vacceoyl-[acyl-carrier protein] in the cytosol. 3-hydroxyacyl-[acyl-carrier-protein] dehydratase (n-C18:1) (EC 4.2.1.59), no gene assigned.
- H+ + NADH + trans-3-cis-11-vacceoyl-[acyl-carrier protein] <=> NAD + Octadecenoyl-ACP in the cytosol. enoyl-[acyl-carrier-protein] reductase (NADH) (n-C18:1) (EC 1.3.1.9), encoded by scaffold2_size492260_162.
- 12 H+ + 8 NADPH + 4 Malonyl-acyl-carrierprotein- + Iso-C6:0 ACP => 4 H2O + 4 CO2 + 8 NADP + 4 ACP + Iso-C14:0 ACP in the cytosol. b-ketoacyl synthetase (Iso-C14:0) (EC 2.3.1.179, 2.3.1.41), encoded by scaffold2_size492260_158.
- 12 H+ + 8 NADPH + 4 Malonyl-acyl-carrierprotein- + Iso-C7:0 ACP => 4 H2O + 4 CO2 + 8 NADP + 4 ACP + iso-C15:0 ACP in the cytosol. b-ketoacyl synthetase (Iso-C15:0) (EC 2.3.1.179, 2.3.1.41), encoded by scaffold2_size492260_158.
- 15 H+ + 10 NADPH + 5 Malonyl-acyl-carrierprotein- + Fatty Acid (n-C5:0 ACP) => 5 H2O + 5 CO2 + 10 NADP + 5 ACP + pentadecanoyl-ACP (n-C15:0ACP) in the cytosol. b-ketoacyl synthetase (C15:0) (EC 2.3.1.179, 2.3.1.41), encoded by scaffold2_size492260_158.
- 15 H+ + 10 NADPH + 5 Malonyl-acyl-carrierprotein- + Iso-C6:0 ACP => 5 H2O + 5 CO2 + 10 NADP + 5 ACP + Iso-C16:0 ACP in the cytosol. b-ketoacyl synthetase (Iso-C16:0) (EC 2.3.1.179, 2.3.1.41), encoded by scaffold2_size492260_158.
- 18 H+ + 12 NADPH + 6 Malonyl-acyl-carrierprotein- + Fatty Acid (n-C5:0 ACP) => 6 H2O + 6 CO2 + 12 NADP + 6 ACP + heptadecanoyl-ACP (n-C17:0ACP) in the cytosol. b-ketoacyl synthetase (C17:0) (EC 2.3.1.179, 2.3.1.41), encoded by scaffold2_size492260_158.

Genes: scaffold2_size492260_162, scaffold2_size492260_159, scaffold2_size492260_158, scaffold2_size492260_163, scaffold2_size492260_375, scaffold4_size319973_183, scaffold4_size319973_290

Subsystem: palmitoleate biosynthesis I (from (5Z)-dodec-5-enoate)